Model Exported from COBRA Toolbox (emilpaulitz/PCM): MetaCyc:photorespiration III
Organism: an organism or community that the file does not name
7 reactions and 7 genes.

- NADH + Hydroxypyruvate + 0.448082 prot_standard → Glycerate + NAD+ in the chloroplast. D-glycerate:NAD+ 2-oxidoreductase (EC 1.1.1.26, 1.1.1.29, 1.1.1.81), no gene assigned. Imported from aragem model, gpr from Uniprot
- Adenosine 5-triphosphate + Glycerate + 0.335361 prot_G00261 → Adenosine 5-diphosphate + H+, proton + 3-Phosphoglycerate in the chloroplast. GCEA kinase (EC 2.7.1.31), encoded by ATAre_2_1G72030.
- O2, oxygen + Ribulose 1,5-bisphosphate + 3 rubisco carboxylation/oxygenation constraint + 1.14905 prot_G00211 + 3.58774 prot_O03042 → 2 H+, proton + 3-Phosphoglycerate + 2-Phosphoglycolate in the chloroplast. RuBisCO (EC 4.1.1.39), encoded by AtCg00490 and ATAre_2_1G59330.
- H2O, water + 2-Phosphoglycolate + 0.0315868 prot_G01431 → Orthophosphate + Glycolate in the chloroplast. 2-phosphoglycolate phosphohydrolase (EC 3.1.3.18), encoded by ATAre_2_5G36370.
- O2, oxygen + Ribulose 1,5-bisphosphate + 3 rubisco carboxylation/oxygenation constraint + 1.15244 prot_G01448 + 3.58774 prot_O03042 → 2 H+, proton + 3-Phosphoglycerate + 2-Phosphoglycolate in the chloroplast. RuBisCO (EC 4.1.1.39), encoded by AtCg00490 and ATAre_2_5G37690.
- O2, oxygen + Ribulose 1,5-bisphosphate + 3 rubisco carboxylation/oxygenation constraint + 1.15461 prot_G01493 + 3.58774 prot_O03042 → 2 H+, proton + 3-Phosphoglycerate + 2-Phosphoglycolate in the chloroplast. RuBisCO (EC 4.1.1.39), encoded by AtCg00490 and ATAre_2_5G37700.
- O2, oxygen + Ribulose 1,5-bisphosphate + 3 rubisco carboxylation/oxygenation constraint + 1.15129 prot_G01256 + 3.58774 prot_O03042 → 2 H+, proton + 3-Phosphoglycerate + 2-Phosphoglycolate in the chloroplast. RuBisCO (EC 4.1.1.39), encoded by AtCg00490 and ATAre_2_5G37710.